Pathway: Starch and sucrose metabolism - Mycoplasmopsis bovis PG45
KEGG pathway mbv00500
Organism: Mycoplasmopsis bovis PG45 (Prokaryotes > Bacteria > Mycoplasmatota > Mycoplasmopsis)
The steps and any description are KEGG's general ones. This genome's genes are matched to them by orthology.
Class: Metabolism > Carbohydrate metabolism

Reactions
- D-Glucose 1-phosphate => UDP-glucose. UTP + D-Glucose 1-phosphate <=> Diphosphate + UDP-glucose (R00289, EC 2.7.7.9). Catalysed by UTP--glucose-1-phosphate uridylyltransferase: gtaB (MBOVPG45_0358).
- D-Glucose 1-phosphate <=> D-Glucose 6-phosphate (R08639, EC 5.4.2.2). Catalysed by phosphoglucomutase: MBOVPG45_0350.
- D-Glucose 6-phosphate <=> D-Fructose 6-phosphate (R00771, EC 5.3.1.9). Catalysed by glucose-6-phosphate isomerase: pgi (MBOVPG45_0406), MBOVPG45_0407.
